A KEGG organism pathway
Organism: Klebsiella pneumoniae subsp. pneumoniae NTUH-K2044 (serotype K1) (Prokaryotes > Bacteria > Enterobacteria > Klebsiella)
Projected from a reference pathway through KEGG orthologs, so not all of it need apply to this organism.

Genes:
  recJ (KP1_4608): single-stranded-DNA-specific exonuclease [K07462; EC 3.1.-.-]
  ssb (KP1_0302): single-strand DNA-binding protein [K03111]
  recF (KP1_5481): recombination protein F [K03629]
  recO (KP1_4144): DNA repair protein [K03584]
  recR (KP1_1330): recombination protein [K06187]
  recA (KP1_4294): recombinase A [K03553]
  polA (KP1_0024): DNA polymerase I [K02335; EC 2.7.7.7]
  ruvA (KP1_3506): Holliday junction DNA helicase motor protein [K03550]
  ruvB (KP1_3505): Holliday junction DNA helicase [K03551; EC 5.6.2.4]
  ruvC (KP1_3507): Holliday junction resolvase [K01159; EC 3.1.21.10]
  recG (KP1_5356): ATP-dependent DNA helicase [K03655; EC 5.6.2.4]
  recB (KP1_4498): exonuclease V beta subunit [K03582; EC 3.1.11.5]
  recC (KP1_4500): exonuclease V gamma subunit [K03583; EC 3.1.11.5]
  recD (KP1_4497): exonuclease V alpha subunit [K03581; EC 3.1.11.5]
  dnaE (KP1_1041): DNA polymerase III subunit alpha [K02337; EC 2.7.7.7]
  dnaN (KP1_5482): DNA polymerase III subunit beta [K02338; EC 2.7.7.7]
  dnaX (KP1_1328): DNA polymerase III subunits gamma and tau [K02343; EC 2.7.7.7]
  holA (KP1_1627): DNA polymerase III subunit delta [K02340; EC 2.7.7.7]
  holB (KP1_2088): DNA polymerase III subunit delta [K02341; EC 2.7.7.7]
  dnaQ (KP1_1074): DNA polymerase III subunit epsilon [K02342; EC 2.7.7.7]
  holE (KP1_3487): DNA polymerase III theta subunit [K02345; EC 2.7.7.7]
  holC (KP1_0545): DNA polymerase III subunit chi [K02339; EC 2.7.7.7]
  holD (KP1_0786): DNA polymerase III subunit psi [K02344; EC 2.7.7.7]
  priA (KP1_0092): primosome assembly protein [K04066; EC 5.6.2.4]
  priB (KP1_0469): primosomal replication protein N [K02686]
  priC (KP1_1325): primosomal replication protein N'' [K04067]
  dnaT (KP1_0771): primosomal protein I [K02317]

Name of this pathway: Homologous recombination - Klebsiella pneumoniae subsp. pneumoniae NTUH-K2044 (serotype K1)
KEGG pathway kpu03440
Class: Genetic Information Processing > Replication and repair
